HepG2 (SysBioChalmers/EnzymeConstrained_humanModels): Oxidative phosphorylation
Organism: an organism or community that the file does not name
9 reactions and 270 genes.

1. HMR_3975, EC 3.6.1.1
   H2O + PPi → 2 Pi  (endoplasmic reticulum)
   Genes: LHPP or PPA2 or PRUNE1 or PPA1

2. HMR_3977, EC 3.6.1.1
   H2O + PPi → 2 Pi  (cytosol)
   Genes: LHPP or PPA2 or PRUNE1 or PPA1

3. HMR_3979, EC 3.6.1.1
   H2O + PPi → 2 Pi  (peroxisome)
   Genes: LHPP or PPA2 or PRUNE1 or PPA1

4. HMR_6911, EC 1.5.5.1
   FADH2 + ubiquinone ⇌ FAD + ubiquinol  (mitochondria)
   Genes: ETFB or ETFA or SDHC or ETFDH

5. HMR_6912, EC 3.6.1.1
   H2O + PPi → 2 Pi  (mitochondria)
   Genes: LHPP or PPA2 or PRUNE1 or PPA1

6. HMR_6916, EC 3.6.1.3, 3.6.1.5, 3.6.3.1, 3.6.3.10, 3.6.3.14, 3.6.3.8, 3.6.3.9, 3.6.4.3, 3.6.4.4, 3.6.4.6, 3.6.4.12, 3.6.4.13
   ADP [mitochondria] + 4 H+ [cytosol] + Pi [mitochondria] → ATP [mitochondria] + 4 H+ [mitochondria] + H2O [mitochondria]
   Genes: CFTR or RECQL or DDX11 or ATP2C1 or ATP1A2 or SPAST or ATP6V0A1 or SKIV2L2 or ATP6V1H or ENTPD2 or ATP9A or ATP11B or ATP2B4 or ATP2C2 or DDX20 or DDX3Y or DHX8 or ATP2B3 or ATP11A or ATP1B3 or ATP2B1 or ATP6AP1 or MCM2 or MOV10L1 or NSF or ATP2A3 or ATP12A or MCM6 or DDX1 or DDX43 or ATP8B1 or ATRX or DDX18 or DDX24 or ATP5D or DDX17 or MCM5 or ATP6V1D or CHD8 or KIF3B or DHX35 or ATP1B4 or ATP11C or KATNAL1 or ATP8B4 or MCM4 or ERCC2 or ATP1A3 or DDX49 or ATP4A or ATP6V0A4 or DDX50 or RECQL5 or DDX5 or DHX15 or DDX6 or TCIRG1 or ATP5B or DDX55 or CHD4 or MCM9 or MCM3 or ATP6V0E1 or ATP6V1A or IFIH1 or ATP6V1B1 or CHD5 or ATP5F1 or ATP6V0B or ATP10B or DDX39A or ATPAF1 or ATP5E or CHD6 or DDX27 or ATP8A1 or ATP5S or DDX31 or MCM8 or HELB or ATP6V1F or INO80 or ATP1B2 or ATP8B3 or DDX54 or ATP6V1E1 or DHX30 or ATP1A4 or ATP8A2 or FBXO18 or ATP5G2 or DHX9 or DDX56 or BRIP1 or ATP6V1G1 or ENTPD1 or DNA2 or SMARCAL1 or PIF1 or DHX38 or ENSG00000141141 or EIF4A3 or ATP1B1 or ATP8B2 or ATP6V1C2 or SNRNP200 or DQX1 or ATP10D or DDX46 or ATP6V1B2 or ATP6V0D2 or DHX37 or ATP6V1G3 or ATP5A1 or DDX4 or CHD1 or ATP5G3 or ATP5J or ATP6V1C1 or ATAD2 or EIF4A2 or ATP2B2 or ATP5G1 or ATP6V0D1 or RECQL4 or HFM1 or SMARCAD1 or ERCC3 or DHX57 or ATP1A1 or RAD54L2 or WRN or ATP5C1 or DDX21 or ATP9B or MCM7 or NAV2 or KATNAL2 or ATP5L or ATP5H or ENTPD3 or ATP5I or CHD3 or ATP6V0E2 or CANT1 or CHD7 or ATPAF2 or CHD2 or DDX23 or ATP2A2 or DHX36 or CHD9 or DDX10 or RUVBL2 or DDX41 or DDX51 or ATP6V0A2 or ATP6V0C or ATP4B or KATNA1 or DYNC2H1 or GTF2F2 or ENTPD8 or ATP2A1 or BLM or DDX42 or DDX39B or MT-ATP6 or DHX16 or ATP10A or ATP6V1G2 or DDX47 or DDX3X or ENSG00000229604 or ATP6V1G2 or ATP5J2 or ATP5O or ATP5L2 or ATP6V1E2 or RTEL1

7. HMR_6921, EC 1.6.5.3
   5 H+ [mitochondria] + NADH [mitochondria] + ubiquinone [mitochondria] → 4 H+ [cytosol] + NAD+ [mitochondria] + ubiquinol [mitochondria]
   Genes: NDUFAB1 or NDUFS1 or NDUFB4 or NDUFB2 or NDUFB7 or EARS2 or NDUFC1 or NDUFS8 or IK or NDUFS7 or NDUFB3 or NDUFA8 or NDUFA1 or NDUFA5 or NDUFA10 or NDUFA2 or NDUFB5 or NDUFA9 or NDUFB10 or NDUFS6 or NDUFB11 or NDUFB9 or NDUFC2 or NDUFS2 or NDUFV3 or NDUFS4 or NDUFB6 or NDUFB8 or AC010323.1 or NDUFV1 or NDUFS5 or NDUFA3 or NDUFA11 or NDUFV2 or NDUFB1 or NDUFA12 or NDUFA6 or NDUFA4L2 or NDUFA13 or NDUFA4 or MT-ND6 or MT-ND2 or MT-ND5 or MT-ND3 or MT-ND4 or MT-ND1 or MT-ND4L or NDUFS3

8. HMR_6914, EC 1.9.3.1
   4 ferrocytochrome C [mitochondria] + 8 H+ [mitochondria] + O2 [mitochondria] → 4 ferricytochrome C [mitochondria] + 4 H+ [cytosol] + 2 H2O [mitochondria]
   Genes: COX15 or COX6A1 or COX7A2 or COX7A2L or COX6B1 or COX7C or COX4I2 or COX4I1 or COX7B or COX5B or COX17 or COX6A2 or COX6B2 or COX7A1 or COX6C or COX7B2 or COX8A or COX5A or COX8C or MT-CO2 or MT-CO1 or MT-CO3 or ENSG00000235957 or ENSG00000242836 or ENSG00000250630

9. HMR_6918, EC 1.10.2.2
   2 ferricytochrome C [mitochondria] + 2 H+ [mitochondria] + ubiquinol [mitochondria] → 2 ferrocytochrome C [mitochondria] + 4 H+ [cytosol] + ubiquinone [mitochondria]
   Genes: UQCRC1 or UQCR11 or UQCRC2 or UQCRB or UQCRQ or UQCRFS1 or UQCRH or CYC1 or UQCR10 or MT-CYB